One subsystem of AGORA2 Streptococcus agalactiae FSL S3 222, a genome-scale metabolic model of Streptococcus agalactiae FSL S3 222, version 2.01: 5 reactions and 10 genes.

reaction | equation | compartment | EC | gene rule | PMID
S-Alkyl-L-cysteine S-oxide alkyl-sulfenate-lyase | S-Alkyl-L-cysteine S-oxide <-> 2-aminoacrylic acid + Alkyl sulfenate | cytosol | - | SAG0020_RS0102805 or WP_000568321.1 | -
thiol-containing-reductant:hydroperoxide oxidoreductase | 2 Aryl thiol + Hydroperoxide <-> H2O + alcohol + Oxidized thiol-containing reductant (R-S-S-R) | cytosol | - | ahpC [WP_000060538.1] | -
2-mercaptoethanesulfonate,acetoacetate:NADP+ oxidoreductase | Acetoacetate + Coenzyme M + NADP+ <-> CO2 + NADPH + 2-(2-Oxopropylthio)ethanesulfonate | cytosol | - | WP_000272352.1 | -
Thioredoxin reductase (EC 1.8.1.9) | H+ + NADPH + Oxidized thioredoxin <-> NADP+ + Reduced thioredoxin | cytosol | 1.8.1.9 | SAG0020_RS0104785 or SAG0020_RS0109220 | -
Thiosulfate thiol sulfurtransferase | 2 Reduced glutathione + thiosulfate(2-) <-> Oxidized glutathione + Hydrogen sulfide + Sulfite | cytosol | - | WP_000639602.1 or WP_017767285.1 or WP_000863499.1 or SAG0020_RS0108570 | -

Genes: SAG0020_RS0102805, WP_000568321.1, ahpC, WP_000272352.1, SAG0020_RS0104785, SAG0020_RS0109220, WP_000639602.1, WP_017767285.1, WP_000863499.1, SAG0020_RS0108570

Subsystem: Sulfur metabolism